One subsystem of Chlamydomonas_reinhardtii_CC4414_GSMM (pramotec/GSMN_chlamy), a genome-scale metabolic model of Chlamydomonas reinhardtii: 22 reactions and 33 genes.

reaction | equation | compartment | EC | gene rule | PMID
acetamidase | acetamide + H2O => Acetate + H+ + Ammonium | cytosol | 3.5.1.4 | g13496.t1 or g15693.t1 or g13747.t1 or g17159.t1 or g5872.t1 or g6452.t1 | -
carbamoyl-phosphate synthase (ammonia) | 2 ATP + CO2 + H2O + Ammonium => 2 ADP + Carbamoyl phosphate + 3 H+ + Phosphate | chloroplast | 6.3.4.16 | g7610.t1 | -
formamidase | Formamide + H2O => Formate + H+ + Ammonium | cytosol | 3.5.1.49 | g12821.t1 | -
glutamate synthase (NADPH) | 2-Oxoglutarate + L-Glutamine + H+ + NADPH => 2 L-Glutamate + NADP+ | chloroplast | 1.4.1.13 | g212.t1 or g482.t1 | -
glycine synthase | CO2 + 5,10-Methylenetetrahydrofolate + NADH + Ammonium => Glycine + NAD+ + 5,6,7,8-Tetrahydrofolate | mitochondria | 1.4.4.2, 1.8.1.4, 2.1.2.10 | g8508.t1 and (g6737.t1 or g5522.t1) | -
histidase | L-Histidine => Ammonium + Urocanate | cytosol | 4.3.1.3 | - | -
urocanase | H2O + Urocanate => 4-Imidazolone-5-propanoate + H+ | cytosol | 4.2.1.49 | - | -
4-oxoglutaramate generation (non-enzymatic) | 4-Imidazolone-5-propanoate + 3 H2O + H+ + 2 NAD+ => 4-oxoglutaramate + Formate + 2 NADH + Ammonium | cytosol | - | - | -
Hydrolysis (non-enzymatic) | 4-oxoglutaramate + H2O => 2-Oxoglutarate + Ammonium | cytosol | - | - | -
nitrite reductase (NO-forming) | Ferrocytochrome c + 2 H+ + Nitrite => Ferricytochrome c + H2O + Nitric oxide | chloroplast | - | (g13037.t1 or g14938.t1) and (g3557.t1 or g4305.t1) | -
Ammonia:ferredoxin oxidoreductase | 6 Reduced ferredoxin + Nitrite => 6 Oxidized ferredoxin + 2 H2O + 4 H+ + Ammonium | chloroplast | 1.7.7.1 | (g15088.t1 or g9427.t1) and (g832.t1 or g1357.t1 or g6355.t1 or g10393.t1 or g6176.t1 or g3664.t1) | -
nitric oxide, NADH2:oxygen oxidoreductase | NADH + 2 Nitric oxide + 2 O2 => H+ + NAD+ + 2 Nitrate | cytosol | 1.14.12.17 | g3007.t1 | -
nitrate reductase (NADH) | H+ + NADH + Nitrate => H2O + NAD+ + Nitrite | cytosol | 1.7.1.1, 1.7.1.2 | g3172.t1 | -
nitric oxide, NADPH2:oxygen oxidoreductase | NADPH + 2 Nitric oxide + 2 O2 => H+ + NADP+ + 2 Nitrate | cytosol | 1.14.12.17 | g3007.t1 | -
Nitrite Reductase (NADH) | 5 h + 3 nadh + no2 => 2 h2o + 3 nad + nh4 | cytosol | 1.7.1.15, 1.7.1.4 | g8339.t1 | -
Nitrite Reductase (NADPH) | 5 h + 3 nadph + no2 => 2 h2o + 3 nadp + nh4 | cytosol | 1.7.1.4 | g8339.t1 | -
urea carboxylase | ATP + Bicarbonate + Urea => ADP + Allophanate + 2 H+ + Phosphate | cytosol | 6.3.4.6 | g13746.t1 or g14146.t1 or g14209.t1 or g8748.t1 | -
allophanate hydrolase | Allophanate + H2O + 3 H+ => 2 CO2 + 2 Ammonium | cytosol | 3.5.1.54 | g13747.t1 or g6452.t1 or g6597.t1 | -
urea carboxylase, mitochondria | ATP + Bicarbonate + Urea => ADP + Allophanate + 2 H+ + Phosphate | mitochondria | 6.3.4.6 | g13746.t1 or g14146.t1 or g14209.t1 or g8748.t1 | -
allophanate hydrolase, mitochondria | Allophanate + H2O + 3 H+ => 2 CO2 + 2 Ammonium | mitochondria | 3.5.1.54 | g13747.t1 or g6452.t1 or g6597.t1 | -
Urea carboxylase | atp + hco3 + urea <=> adp + allphn + h + pi | cytosol | 6.3.4.6 | g8748.t1 | -
Allophanate hydrolase | allphn + h2o + 3 h => 2 co2 + 2 nh4 | cytosol | 3.5.1.54 | g8748.t1 | -

Subsystem: Nitrogen metabolism